Heme synthesis in Escherichia coli PA11
Subsystem of AGORA2 Escherichia coli PA11, a genome-scale metabolic model of Escherichia coli PA11, version 2.01. It holds 9 reactions and 8 genes.

- Fe2+ + Protoporphyrin → 2 H+ + Protoheme in the cytosol. Ferrochelatase, Cytosol, encoded by BB94_RS20380. MetaNetX MNXR70157.
- Farnesyl diphosphate + H2O + Protoheme → Heme O + Diphosphate in the cytosol. Heme O synthase (EC 2.5.1.-), encoded by BB94_RS20615. MetaNetX MNXR83103.
- L-Glutamate 1-semialdehyde ⇌ 5-Amino-4-oxopentanoate in the cytosol. glutamate-1-semialdehyde aminotransferase (EC 5.4.3.8), encoded by BB94_RS22070. MetaNetX MNXR2422.
- 2 5-Amino-4-oxopentanoate → 2 H2O + H+ + Porphobilinogen in the cytosol. Porphobilinogen Synthase (EC 4.2.1.24), encoded by BB94_RS20910. Rhea 24067; KEGG R00036; MetaNetX MNXR103095.
- H2O + 4 Porphobilinogen → Hydroxymethylbilane + 4 Ammonium in the cytosol. Hydroxymethylbilane Synthase (EC 2.5.1.61, 4.3.1.8), encoded by BB94_RS02755. Rhea 13188; KEGG R00084; MetaNetX MNXR100658.
- Hydroxymethylbilane → H2O + Uroporphyrinogen III in the cytosol. Uroporphyrinogen-Iii Synthase (EC 4.2.1.75), encoded by BB94_RS02760. KEGG R03165; MetaNetX MNXR105139.
- 4 H+ + Uroporphyrinogen III → 4 CO2 + Coproporphyrinogen III in the cytosol. Uroporphyrinogen Decarboxylase (Uroporphyrinogen Iii) (EC 4.1.1.37), encoded by BB94_RS01795. KEGG R03197; MetaNetX MNXR105140.
- Coproporphyrinogen III + 2 H+ + O2 → 2 CO2 + 2 H2O + Protoporphyrinogen IX in the cytosol. Coproporphyrinogen Oxidase (O2 Required) (EC 1.3.3.3), encoded by BB94_RS09525. Rhea 18260; KEGG R03220; MetaNetX MNXR96880.
- UroporphyrinogenI + 4 H+ → 4 CO2 + Coproporphyrinogen I in the cytosol. uroporphyrinogen decarboxylase (uroporphyrinogen I) (EC 4.1.1.37), encoded by BB94_RS01795. MetaNetX MNXR5289.

Genes: BB94_RS09525, BB94_RS20380, BB94_RS22070, BB94_RS20615, BB94_RS02755, BB94_RS20910, BB94_RS02760, BB94_RS01795